pyrimidine deoxyribonucleotides de novo biosynthesis III in an organism or community that the file does not name
Subsystem of C_comes_ATCC27758 (cumbof/muODE), a genome-scale metabolic model of an organism or community that the file does not name. It holds 15 reactions and 6 genes.

1. ATP phosphohydrolase (protein-secreting), EC 7.1.2.2
   H2O + ATP => H+ + ADP + Phosphate  (cytosol)
   Genes: NZ_DS499516_1_73 or NZ_DS499543_1_44 or NZ_DS499538_1_25
   KEGG R00086; MetaNetX MNXR96131

2. ATP:2'-deoxy-5-hydroxymethylcytidine-5'-diphosphate phosphotransferase, EC 2.7.4.6
   ATP + 2'-Deoxy-5-hydroxymethylcytidine-5'-diphosphate <=> ADP + 2'-Deoxy-5-hydroxymethylcytidine-5'-triphosphate  (cytosol)
   Genes: NZ_DS499533_1_25
   KEGG R00139; MetaNetX MNXR106405

3. ATP:UDP phosphotransferase, EC 2.7.4.6
   ATP + UDP <=> ADP + UTP  (cytosol)
   Genes: NZ_DS499533_1_25
   KEGG R00156; MetaNetX MNXR101935

4. ATP:GDP phosphotransferase, EC 2.7.4.6
   ATP + GDP <=> ADP + GTP  (cytosol)
   Genes: NZ_DS499533_1_25
   KEGG R00330; MetaNetX MNXR96119

5. ATP:nucleoside-diphosphate phosphotransferase, EC 2.7.4.6
   ATP + NDP <=> ADP + NTP  (cytosol)
   Genes: NZ_DS499533_1_25
   KEGG R00331; MetaNetX MNXR106478

6. ATP:CDP phosphotransferase, EC 2.7.4.6
   ATP + CDP <=> ADP + CTP  (cytosol)
   Genes: NZ_DS499533_1_25
   KEGG R00570; MetaNetX MNXR101936

7. ATP:IDP phosphotransferase, EC 2.7.4.6
   ATP + IDP <=> ADP + ITP  (cytosol)
   Genes: NZ_DS499533_1_25
   KEGG R00722; MetaNetX MNXR101941

8. ATP:dADP phosphotransferase, EC 2.7.4.6
   ATP + dADP <=> ADP + dATP  (cytosol)
   Genes: NZ_DS499533_1_25
   KEGG R01137; MetaNetX MNXR101940

9. ATP:(d)GMP phosphotransferase, EC 2.7.4.8
   H+ + ATP + dGMP <=> ADP + dGDP  (cytosol)
   Genes: NZ_DS499547_1_89
   KEGG R02090; MetaNetX MNXR97320

10. ATP:dGDP phosphotransferase, EC 2.7.4.6
   ATP + dGDP <=> ADP + dGTP  (cytosol)
   Genes: NZ_DS499533_1_25
   KEGG R01857; MetaNetX MNXR96118

11. ATP:dTDP phosphotransferase, EC 2.7.4.6
   ATP + dTDP <=> ADP + TTP  (cytosol)
   Genes: NZ_DS499533_1_25
   KEGG R02093; MetaNetX MNXR101937

12. ATP:dCDP phosphotransferase, EC 2.7.4.6
   ATP + dCDP <=> ADP + dCTP  (cytosol)
   Genes: NZ_DS499533_1_25
   KEGG R02326; MetaNetX MNXR101939

13. ATP:dUDP phosphotransferase, EC 2.7.4.6
   ATP + dUDP <=> ADP + dUTP  (cytosol)
   Genes: NZ_DS499533_1_25
   KEGG R02331; MetaNetX MNXR101938

14. ATP:dIDP phosphotransferase, EC 2.7.4.6
   ATP + dIDP <=> ADP + dITP  (cytosol)
   Genes: NZ_DS499533_1_25
   KEGG R03530; MetaNetX MNXR101934

15. ATP:deoxynucleoside-phosphate phosphotransferase, EC 2.7.4.25, 2.7.4.14, 2.7.4.13
   ATP + Deoxynucleoside phosphate <=> ADP + Deoxynucleoside diphosphate  (cytosol)
   Genes: NZ_DS499549_1_25

Genes: NZ_DS499516_1_73, NZ_DS499543_1_44, NZ_DS499538_1_25, NZ_DS499533_1_25, NZ_DS499547_1_89, NZ_DS499549_1_25